# Cardiolipin Biosynthesis CL(12:0/i-15:0/i-19:0/a-25:0) (SMP0268508)

Organism: Mus musculus
Category: Metabolite Pathway / Metabolic

## Description
Cardiolipin (CL) is an important component of the inner mitochondrial membrane where it constitutes about 20% of the total lipid composition. It is essential for the optimal function of numerous enzymes that are involved in mitochondrial energy metabolism (Wikipedia). Cardiolipin biosynthesis occurs mainly in the mitochondria, but there also exists an alternative synthesis route for CDP-diacylglycerol that takes place in the endoplasmic reticulum. This second route may supplement this pathway. All membrane-localized enzymes are coloured dark green in the image. First, dihydroxyacetone phosphate (or glycerone phosphate) from glycolysis is used by the cytosolic enzyme glycerol-3-phosphate dehydrogenase [NAD(+)] to synthesize sn-glycerol 3-phosphate. Second, the mitochondrial outer membrane enzyme glycerol-3-phosphate acyltransferase esterifies an acyl-group to the sn-1 position of sn-glycerol 3-phosphate to form 1-acyl-sn-glycerol 3-phosphate (lysophosphatidic acid or LPA). Third, the enzyme 1-acyl-sn-glycerol-3-phosphate acyltransferase converts LPA into phosphatidic acid (PA or 1,2-diacyl-sn-glycerol 3-phosphate) by esterifying an acyl-group to the sn-2 position of the glycerol backbone. PA is then transferred to the inner mitochondrial membrane to continue cardiolipin synthesis. Fourth, magnesium-dependent phosphatidate cytidylyltransferase catalyzes the conversion of PA into CDP-diacylglycerol. Fifth, CDP-diacylglycerol--glycerol-3-phosphate 3-phosphatidyltransferase synthesizes phosphatidylglycerophosphate (PGP). Sixth, phosphatidylglycerophosphatase and protein-tyrosine phosphatase dephosphorylates PGP to form phosphatidylglycerol (PG). Last, cardiolipin synthase catalyzes the synthesis of cardiolipin by transferring a phosphatidyl group from a second CDP-diacylglycerol to PG. It requires a divalent metal cation cofactor.

## References
PMID 3027100, PMID 3755721, PMID 3015943, PMID 1721057, PMID 16682971, PMID 16141072